Cardiolipin Biosynthesis CL(i-12:0/i-20:0/i-16:0/i-16:0) (SMP0053836, PW054744)

Organism: Homo sapiens
Category: Disease

Summary
Cardiolipin (CL) is an important component of the inner mitochondrial membrane where it constitutes about 20% of the total lipid composition. It is essential for the optimal function of numerous enzymes that are involved in mitochondrial energy metabolism. (Wikipedia) Cardiolipin biosynthesis occurs mainly in the mitochondria, but there also exists an alternative synthesis route for CDP-diacylglycerol that takes place in the endoplasmic reticulum. This second route may supplement this pathway. All membrane-localized enzymes are coloured dark green in the image. First, dihydroxyacetone phosphate (or glycerone phosphate) from glycolysis is used by the cytosolic enzyme glycerol-3-phosphate dehydrogenase [NAD(+)] to synthesize sn-glycerol 3-phosphate. Second, the mitochondrial outer membrane enzyme glycerol-3-phosphate acyltransferase esterifies an acyl-group to the sn-1 position of sn-glycerol 3-phosphate to form 1-acyl-sn-glycerol 3-phosphate (lysophosphatidic acid or LPA). Third, the enzyme 1-acyl-sn-glycerol-3-phosphate acyltransferase converts LPA into phosphatidic acid (PA or 1,2-diacyl-sn-glycerol 3-phosphate) by esterifying an acyl-group to the sn-2 position of the glycerol backbone. PA is then transferred to the inner mitochondrial membrane to continue cardiolipin synthesis. Fourth, magnesium-dependent phosphatidate cytidylyltransferase catalyzes the conversion of PA into CDP-diacylglycerol. Fifth, CDP-diacylglycerol--glycerol-3-phosphate 3-phosphatidyltransferase synthesizes phosphatidylglycerophosphate (PGP). Sixth, phosphatidylglycerophosphatase and protein-tyrosine phosphatase dephosphorylates PGP to form phosphatidylglycerol (PG). Last, cardiolipin synthase catalyzes the synthesis of cardiolipin by transferring a phosphatidyl group from a second CDP-diacylglycerol to PG. It requires a divalent metal cation cofactor. Newly synthesized cardiolipins undergo remodeling, a process carried out by the enzyme tafazzin. A mutated tafazzin gene disrupts this post-synthetic remodeling and causes Barth syndrome (BTHS), an X-linked human disease (PMID: 16973164). BTHS patients seem to lack acyl specificity and consequently, many potential cardiolipin species can exist (PMID: 16226238).

Reactions
1. NADH + Dihydroxyacetone phosphate + Hydrogen Ion => NAD + Glycerol 3-phosphate; catalyst: Glycerol-3-phosphate dehydrogenase [NAD(+)], cytoplasmic (GPD1)
2. Isododecanoyl-CoA + Glycerol 3-phosphate => Coenzyme A + LPA(i-12:0/0:0); catalyst: Glycerol-3-phosphate acyltransferase 1, mitochondrial (GPAM)
3. LPA(i-12:0/0:0) + Isoeicosanoyl-CoA => Coenzyme A + PA(i-12:0/i-20:0); catalyst: 1-acyl-sn-glycerol-3-phosphate acyltransferase epsilon (AGPAT5)
4. Cytidine triphosphate + PA(i-12:0/i-20:0) => CDP-DG(i-12:0/i-20:0) + Pyrophosphate; catalyst: Phosphatidate cytidylyltransferase 2 (CDS2); EC 2.7.7.41
5. CDP-DG(i-12:0/i-20:0) + Glycerol 3-phosphate => Cytidine monophosphate + PGP(i-12:0/i-20:0); catalyst: CDP-diacylglycerol--glycerol-3-phosphate 3-phosphatidyltransferase, mitochondrial (PGS1); EC 2.7.8.5
6. Water + PGP(i-12:0/i-20:0) => Phosphate + PG(i-12:0/i-20:0); catalyst: Phosphatidylglycerophosphatase and protein-tyrosine phosphatase 1 (PTPMT1)
7. CDP-DG(i-16:0/i-16:0) + PG(i-12:0/i-20:0) => Cytidine monophosphate + CL(i-12:0/i-20:0/i-16:0/i-16:0); catalyst: Cardiolipin synthase (CRLS1)

Linked pathways
Glycolysis via Dihydroxyacetone phosphate

Proteins
Phosphatidate cytidylyltransferase 2 (CDS2, O95674); Cardiolipin synthase (CRLS1, Q9UJA2); CDP-diacylglycerol--glycerol-3-phosphate 3-phosphatidyltransferase, mitochondrial (PGS1, Q32NB8); Glycerol-3-phosphate acyltransferase 1, mitochondrial (GPAM, Q9HCL2); Glycerol-3-phosphate dehydrogenase [NAD(+)], cytoplasmic (GPD1, P21695); Phosphatidylglycerophosphatase and protein-tyrosine phosphatase 1 (PTPMT1, Q8WUK0); 1-acyl-sn-glycerol-3-phosphate acyltransferase epsilon (AGPAT5, Q9NUQ2)

Metabolites
CDP-DG(i-12:0/i-20:0); CDP-DG(i-16:0/i-16:0); CL(i-12:0/i-20:0/i-16:0/i-16:0); Coenzyme A; Cytidine monophosphate; Cytidine triphosphate; Dihydroxyacetone phosphate; Glycerol 3-phosphate; Hydrogen Ion; Isododecanoyl-CoA; Isoeicosanoyl-CoA; LPA(i-12:0/0:0); NAD; NADH; PA(i-12:0/i-20:0); PG(i-12:0/i-20:0); PGP(i-12:0/i-20:0); Phosphate; Pyrophosphate; Water

References
PMID 16678169, PMID 21173190, PMID 22409430, PMID 18238778, PMID 16460752, PMID 24549054, PMID 7772607, PMID 14702039, PMID 17974005